One subsystem of Listeria_monocytogenes_serotype_7_SLCC_2482 (opencobra/cobratoolbox), a genome-scale metabolic model of Listeria monocytogenes serotype 7: 132 reactions and 8 genes.

1. 2-methylpropionyl-ACPmalonyl-[acyl-carrier-protein] C-acyltransferase (decarboxylating)
   H+ + Malonyl-[acyl-carrier protein] + 2-methylpropionyl-ACP,isobutyryl-ACP => acyl carrier protein + CO2 + 4-methyl-3-oxo-pentanoyl-ACP  (cytosol)
   Genes: 863767.5.peg.2271 and 863767.5.peg.2270

2. 4-methyl-3-oxo-pentanoyl-ACPNADP+ oxidoreductase
   H+ + NADPH + 4-methyl-3-oxo-pentanoyl-ACP <=> NADP+ + 4-methyl-3-hydroxy-pentanoyl-ACP  (cytosol)
   Genes: 863767.5.peg.1451 or 863767.5.peg.1873 or 863767.5.peg.347

3. 4-methyl-3-hydroxy-pentanoyl-ACP hydro-lyase
   4-methyl-3-hydroxy-pentanoyl-ACP => H2O + 4-methyl-trans-pent-2-enoyl-ACP  (cytosol)
   Genes: 863767.5.peg.2534

4. 4mtpent2eACP[c][e]:nad[c]P+ oxidoreductase (A-specific)
   H+ + NADPH + 4-methyl-trans-pent-2-enoyl-ACP => NADP+ + 4-methyl-pentanoyl-ACP  (cytosol)
   Genes: 863767.5.peg.1755

5. 4-methyl-pentanoyl-ACPmalonyl-[acyl-carrier-protein] C-acyltransferase (decarboxylating)
   H+ + Malonyl-[acyl-carrier protein] + 4-methyl-pentanoyl-ACP => acyl carrier protein + CO2 + 6-methyl-3-oxo-heptanoyl-ACP  (cytosol)
   Genes: 863767.5.peg.2271 and 863767.5.peg.2270

6. 6-methyl-3-oxo-heptanoyl-ACPNADP+ oxidoreductase
   H+ + NADPH + 6-methyl-3-oxo-heptanoyl-ACP <=> NADP+ + 6-methyl-3-hydroxy-heptanoyl-ACP  (cytosol)
   Genes: 863767.5.peg.1451 or 863767.5.peg.1873 or 863767.5.peg.347

7. 6-methyl-3-hydroxy-heptanoyl-ACP hydro-lyase
   6-methyl-3-hydroxy-heptanoyl-ACP => H2O + 6-methyl-trans-hept-2-enoyl-ACP  (cytosol)
   Genes: 863767.5.peg.2534

8. 6mthept2eACP[c][e]:nad[c]P+ oxidoreductase (A-specific)
   H+ + NADPH + 6-methyl-trans-hept-2-enoyl-ACP => NADP+ + 6-methyl-heptanoyl-ACP  (cytosol)
   Genes: 863767.5.peg.1755

9. 6-methyl-heptanoyl-ACPmalonyl-[acyl-carrier-protein] C-acyltransferase (decarboxylating)
   H+ + Malonyl-[acyl-carrier protein] + 6-methyl-heptanoyl-ACP => acyl carrier protein + CO2 + 8-methyl-3-oxo-nonanoyl-ACP  (cytosol)
   Genes: 863767.5.peg.2271 and 863767.5.peg.2270

10. 8-methyl-3-oxo-nonanoyl-ACPNADP+ oxidoreductase
   H+ + NADPH + 8-methyl-3-oxo-nonanoyl-ACP <=> NADP+ + 8-methyl-3-hydroxy-nonanoyl-ACP  (cytosol)
   Genes: 863767.5.peg.1451 or 863767.5.peg.1873 or 863767.5.peg.347

11. 8-methyl-3-hydroxy-nonanoyl-ACP hydro-lyase
   8-methyl-3-hydroxy-nonanoyl-ACP => H2O + 8-methyl-trans-non-2-enoyl-ACP  (cytosol)
   Genes: 863767.5.peg.2534

12. 8mtnon2eACP[c][e]:nad[c]P+ oxidoreductase (A-specific)
   H+ + NADPH + 8-methyl-trans-non-2-enoyl-ACP => NADP+ + 8-methyl-nonanoyl-ACP  (cytosol)
   Genes: 863767.5.peg.1755

13. 8-methyl-nonanoyl-ACPmalonyl-[acyl-carrier-protein] C-acyltransferase (decarboxylating)
   H+ + Malonyl-[acyl-carrier protein] + 8-methyl-nonanoyl-ACP => acyl carrier protein + CO2 + 10-methyl-3-oxo-undecanoyl-ACP  (cytosol)
   Genes: 863767.5.peg.2271 and 863767.5.peg.2270

14. 10-methyl-3-oxo-undecanoyl-ACPNADP+ oxidoreductase
   H+ + NADPH + 10-methyl-3-oxo-undecanoyl-ACP <=> NADP+ + 10-methyl-3-hydroxy-undecanoyl-ACP  (cytosol)
   Genes: 863767.5.peg.1451 or 863767.5.peg.1873 or 863767.5.peg.347

15. 10-methyl-3-hydroxy-undecanoyl-ACP hydro-lyase
   10-methyl-3-hydroxy-undecanoyl-ACP => H2O + 10-methyl-trans-undec-2-enoyl-ACP  (cytosol)
   Genes: 863767.5.peg.2534

16. 10mtundec2eACP[c][e]:nad[c]P+ oxidoreductase (A-specific)
   H+ + NADPH + 10-methyl-trans-undec-2-enoyl-ACP => NADP+ + 10-methyl-undecanoyl-ACP  (cytosol)
   Genes: 863767.5.peg.1755

17. 10-methyl-undecanoyl-ACPmalonyl-[acyl-carrier-protein] C-acyltransferase (decarboxylating)
   H+ + Malonyl-[acyl-carrier protein] + 10-methyl-undecanoyl-ACP => acyl carrier protein + CO2 + 12-methyl-3-oxo-tridecanoyl-ACP  (cytosol)
   Genes: 863767.5.peg.2271 and 863767.5.peg.2270

18. 12-methyl-3-oxo-tridecanoyl-ACPNADP+ oxidoreductase
   H+ + NADPH + 12-methyl-3-oxo-tridecanoyl-ACP <=> NADP+ + 12-methyl-3-hydroxy-tridecanoyl-ACP  (cytosol)
   Genes: 863767.5.peg.1451 or 863767.5.peg.1873 or 863767.5.peg.347

19. 12-methyl-3-hydroxy-tridecanoyl-ACP hydro-lyase
   12-methyl-3-hydroxy-tridecanoyl-ACP => H2O + 12-methyl-trans-tridec-2-enoyl-ACP  (cytosol)
   Genes: 863767.5.peg.2534

20. 12mttritec2eACP[c][e]:nad[c]P+ oxidoreductase (A-specific)
   H+ + NADPH + 12-methyl-trans-tridec-2-enoyl-ACP => NADP+ + 12-methyl-tridecanoyl-ACP  (cytosol)
   Genes: 863767.5.peg.1755

21. 12-methyl-tridecanoyl-ACPmalonyl-[acyl-carrier-protein] C-acyltransferase (decarboxylating)
   H+ + Malonyl-[acyl-carrier protein] + 12-methyl-tridecanoyl-ACP => acyl carrier protein + CO2 + 14-methyl-3-oxo-pentadecanoyl-ACP  (cytosol)
   Genes: 863767.5.peg.2271 and 863767.5.peg.2270

22. 14-methyl-3-oxo-pentadecanoyl-ACPNADP+ oxidoreductase
   H+ + NADPH + 14-methyl-3-oxo-pentadecanoyl-ACP <=> NADP+ + 14-methyl-3-hydroxy-pentadecanoyl-ACP  (cytosol)
   Genes: 863767.5.peg.1451 or 863767.5.peg.1873 or 863767.5.peg.347

23. 14-methyl-3-hydroxy-pentadecanoyl-ACP hydro-lyase
   14-methyl-3-hydroxy-pentadecanoyl-ACP => H2O + 14-methyl-trans-pentadec-2-enoyl-ACP  (cytosol)
   Genes: 863767.5.peg.2534

24. 14mtpentdec2eACP[c][e]:nad[c]P+ oxidoreductase (A-specific)
   H+ + NADPH + 14-methyl-trans-pentadec-2-enoyl-ACP => NADP+ + 14-methyl-pentadecanoyl-ACP  (cytosol)
   Genes: 863767.5.peg.1755

25. 14-methyl-trans-pentadec-2-enoyl-ACPNAD+ oxidoreductase (A-specific)
   H+ + 14-methyl-trans-pentadec-2-enoyl-ACP + NADH => NAD+ + 14-methyl-pentadecanoyl-ACP  (cytosol)
   Genes: 863767.5.peg.1022

26. acyl-[acyl-carrier-protein] synthetase  (n-C12:0), EC 6.2.1.
   acyl carrier protein + ATP + laurate => Dodecanoyl-ACP (n-C12:0ACP) + AMP + Diphosphate  (cytosol)

27. 3-oxoacyl-[acyl-carrier-protein] synthase (n-C14:0), EC 2.3.1.86
   H+ + Malonyl-[acyl-carrier protein] + Dodecanoyl-ACP (n-C12:0ACP) => acyl carrier protein + CO2 + 3-Oxotetradecanoyl-[acyl-carrier protein]  (cytosol)
   Genes: 863767.5.peg.2271 and 863767.5.peg.2270

28. 3-oxoacyl-[acyl-carrier-protein] reductase (n-C14:0), EC 1.1.1.100, 2.3.1.-, 2.3.1.85
   H+ + NADPH + 3-Oxotetradecanoyl-[acyl-carrier protein] <=> NADP+ + (R)-3-Hydroxytetradecanoyl-[acyl-carrier protein]  (cytosol)
   Genes: 863767.5.peg.1451 or 863767.5.peg.1873 or 863767.5.peg.347

29. 3-hydroxyacyl-[acyl-carrier-protein] dehydratase (n-C14:0), EC 2.3.1.-, 2.3.1.85, 2.3.1.86
   (R)-3-Hydroxytetradecanoyl-[acyl-carrier protein] => H2O + trans-Tetradec-2-enoyl-[acyl-carrier protein]  (cytosol)
   Genes: 863767.5.peg.2534

30. enoyl-[acyl-carrier-protein] reductase (NADH) (n-C14:0), EC 2.3.1.-
   H+ + trans-Tetradec-2-enoyl-[acyl-carrier protein] + NADH => Myristoyl-ACP (n-C14:0ACP) + NAD+  (cytosol)
   Genes: 863767.5.peg.1022

31. 3-oxoacyl-[acyl-carrier-protein] synthase (n-C16:0), EC 2.3.1.86
   H+ + Malonyl-[acyl-carrier protein] + Myristoyl-ACP (n-C14:0ACP) => acyl carrier protein + CO2 + 3-Oxohexadecanoyl-[acyl-carrier protein]  (cytosol)
   Genes: 863767.5.peg.2271 and 863767.5.peg.2270

32. 3-oxoacyl-[acyl-carrier-protein] reductase (n-C16:0), EC 1.1.1.100, 2.3.1.-, 2.3.1.85
   H+ + NADPH + 3-Oxohexadecanoyl-[acyl-carrier protein] <=> NADP+ + R-3-hydroxypalmitoyl-[acyl-carrier protein]  (cytosol)
   Genes: 863767.5.peg.1451 or 863767.5.peg.1873 or 863767.5.peg.347

33. 3-hydroxyacyl-[acyl-carrier-protein] dehydratase (n-C16:0), EC 2.3.1.-, 2.3.1.85, 2.3.1.86
   R-3-hydroxypalmitoyl-[acyl-carrier protein] => H2O + trans-Hexadec-2-enoyl-[acyl-carrier protein]  (cytosol)
   Genes: 863767.5.peg.2534

34. enoyl-[acyl-carrier-protein] reductase (NADH) (n-C16:0), EC 1.3.1.9
   H+ + trans-Hexadec-2-enoyl-[acyl-carrier protein] + NADH => Palmitoyl-ACP (n-C16:0ACP) + NAD+  (cytosol)
   Genes: 863767.5.peg.1022

35. 3-oxoacyl-[acyl-carrier-protein] synthase (n-C18:0), EC 2.3.1.41
   H+ + Malonyl-[acyl-carrier protein] + Palmitoyl-ACP (n-C16:0ACP) => acyl carrier protein + CO2 + 3-Oxooctadecanoyl-[acyl-carrier protein]  (cytosol)
   Genes: 863767.5.peg.2271 and 863767.5.peg.2270

36. 3-oxoacyl-[acyl-carrier-protein] reductase (n-C18:0), EC 1.1.1.100
   H+ + NADPH + 3-Oxooctadecanoyl-[acyl-carrier protein] <=> NADP+ + (R)-3-Hydroxyoctadecanoyl-[acyl-carrier protein]  (cytosol)
   Genes: 863767.5.peg.1451 or 863767.5.peg.1873 or 863767.5.peg.347

37. 3-hydroxyacyl-[acyl-carrier-protein] dehydratase (n-C18:0), EC 2.3.1.-, 4.2.1.-, 4.2.1.61
   (R)-3-Hydroxyoctadecanoyl-[acyl-carrier protein] => H2O + trans-octadec-2-enoyl-[acyl-carrier protein]  (cytosol)
   Genes: 863767.5.peg.2534

38. enoyl-[acyl-carrier-protein] reductase (NADH) (n-C18:0), EC 1.3.1.9
   H+ + trans-octadec-2-enoyl-[acyl-carrier protein] + NADH => NAD+ + Octadecanoyl-ACP (n-C18:0ACP)  (cytosol)
   Genes: 863767.5.peg.1022

39. enoyl-[acyl-carrier-protein] reductase (NADPH) (n-C18:0), EC 1.3.1.10
   H+ + NADPH + trans-octadec-2-enoyl-[acyl-carrier protein] => NADP+ + Octadecanoyl-ACP (n-C18:0ACP)  (cytosol)
   Genes: 863767.5.peg.1755

40. enoyl-[acyl-carrier-protein] reductase (NADPH) (n-C16:0), EC 1.3.1.10
   H+ + NADPH + trans-Hexadec-2-enoyl-[acyl-carrier protein] => NADP+ + Palmitoyl-ACP (n-C16:0ACP)  (cytosol)
   Genes: 863767.5.peg.1755

41. 3-hydroxy-palmetoyl-ACP synthesis
   2 H+ + NADPH + Malonyl-[acyl-carrier protein] + Myristoyl-ACP (n-C14:0ACP) => NADP+ + acyl carrier protein + R-3-hydroxypalmitoyl-[acyl-carrier protein] + CO2  (cytosol)

42. enoyl-[acyl-carrier-protein] reductase (NADPH) (n-C14:0), EC 2.3.1.86
   H+ + NADPH + trans-Tetradec-2-enoyl-[acyl-carrier protein] => NADP+ + Myristoyl-ACP (n-C14:0ACP)  (cytosol)
   Genes: 863767.5.peg.1755

43. 12-methyl-trans-tridec-2-enoyl-ACPNAD+ oxidoreductase (A-specific)
   H+ + 12-methyl-trans-tridec-2-enoyl-ACP + NADH => 12-methyl-tridecanoyl-ACP + NAD+  (cytosol)
   Genes: 863767.5.peg.1022

44. 10-methyl-trans-undec-2-enoyl-ACPNAD+ oxidoreductase (A-specific)
   H+ + 10-methyl-trans-undec-2-enoyl-ACP + NADH => 10-methyl-undecanoyl-ACP + NAD+  (cytosol)
   Genes: 863767.5.peg.1022

45. 8-methyl-trans-non-2-enoyl-ACPNAD+ oxidoreductase (A-specific)
   H+ + 8-methyl-trans-non-2-enoyl-ACP + NADH => 8-methyl-nonanoyl-ACP + NAD+  (cytosol)
   Genes: 863767.5.peg.1022

46. 6-methyl-trans-hept-2-enoyl-ACPNAD+ oxidoreductase (A-specific)
   H+ + 6-methyl-trans-hept-2-enoyl-ACP + NADH => 6-methyl-heptanoyl-ACP + NAD+  (cytosol)
   Genes: 863767.5.peg.1022

47. 4-methyl-trans-pent-2-enoyl-ACPNAD+ oxidoreductase (A-specific)
   H+ + 4-methyl-trans-pent-2-enoyl-ACP + NADH => 4-methyl-pentanoyl-ACP + NAD+  (cytosol)
   Genes: 863767.5.peg.1022

48. 3-methylbutanoyl-ACPmalonyl-[acyl-carrier-protein] C-acyltransferase (decarboxylating)
   H+ + Malonyl-[acyl-carrier protein] + 3-methylbutanoyl-ACP,isovaleryl-ACP => acyl carrier protein + CO2 + 5-methyl-3-oxo-hexanoyl-ACP  (cytosol)
   Genes: 863767.5.peg.2271 and 863767.5.peg.2270

49. 5-methyl-3-oxo-hexanoyl-ACPNADP+ oxidoreductase
   H+ + NADPH + 5-methyl-3-oxo-hexanoyl-ACP <=> NADP+ + 5-methyl-3-hydroxy-hexanoyl-ACP  (cytosol)
   Genes: 863767.5.peg.1451 or 863767.5.peg.1873 or 863767.5.peg.347

50. 5-methyl-3-hydroxy-hexanoyl-ACP hydro-lyase
   5-methyl-3-hydroxy-hexanoyl-ACP => H2O + 5-methyl-trans-hex-2-enoyl-ACP  (cytosol)
   Genes: 863767.5.peg.2534

51. 5mthex2eACP[c][e]:nad[c]P+ oxidoreductase (A-specific)
   H+ + NADPH + 5-methyl-trans-hex-2-enoyl-ACP => NADP+ + 5-methyl-hexanoyl-ACP  (cytosol)
   Genes: 863767.5.peg.1755

52. 5-methyl-hexanoyl-ACPmalonyl-[acyl-carrier-protein] C-acyltransferase (decarboxylating)
   H+ + Malonyl-[acyl-carrier protein] + 5-methyl-hexanoyl-ACP => acyl carrier protein + CO2 + 7-methyl-3-oxo-octanoyl-ACP  (cytosol)
   Genes: 863767.5.peg.2271 and 863767.5.peg.2270

53. 7-methyl-3-oxo-octanoyl-ACPNADP+ oxidoreductase
   H+ + NADPH + 7-methyl-3-oxo-octanoyl-ACP <=> NADP+ + 7-methyl-3-hydroxy-octanoyl-ACP  (cytosol)
   Genes: 863767.5.peg.1451 or 863767.5.peg.1873 or 863767.5.peg.347

54. 7-methyl-3-hydroxy-octanoyl-ACP hydro-lyase
   7-methyl-3-hydroxy-octanoyl-ACP => H2O + 7-methyl-trans-oct-2-enoyl-ACP  (cytosol)
   Genes: 863767.5.peg.2534

55. 7mtoct2eACP[c][e]:nad[c]P+ oxidoreductase (A-specific)
   H+ + NADPH + 7-methyl-trans-oct-2-enoyl-ACP => NADP+ + 7-methyl-octanoyl-ACP  (cytosol)
   Genes: 863767.5.peg.1755

56. 7-methyl-octanoyl-ACPmalonyl-[acyl-carrier-protein] C-acyltransferase (decarboxylating)
   H+ + Malonyl-[acyl-carrier protein] + 7-methyl-octanoyl-ACP => acyl carrier protein + CO2 + 9-methyl-3-oxo-decanoyl-ACP  (cytosol)
   Genes: 863767.5.peg.2271 and 863767.5.peg.2270

57. 9-methyl-3-oxo-decanoyl-ACPNADP+ oxidoreductase
   H+ + NADPH + 9-methyl-3-oxo-decanoyl-ACP <=> NADP+ + 9-methyl-3-hydroxy-decanoyl-ACP  (cytosol)
   Genes: 863767.5.peg.1451 or 863767.5.peg.1873 or 863767.5.peg.347

58. 9-methyl-3-hydroxy-decanoyl-ACP hydro-lyase
   9-methyl-3-hydroxy-decanoyl-ACP => H2O + 9-methyl-trans-dec-2-enoyl-ACP  (cytosol)
   Genes: 863767.5.peg.2534

59. 9mtdec2eACP[c][e]:nad[c]P+ oxidoreductase (A-specific
   H+ + NADPH + 9-methyl-trans-dec-2-enoyl-ACP => NADP+ + 9-methyl-decanoyl-ACP  (cytosol)
   Genes: 863767.5.peg.1755

60. 9-methyl-decanoyl-ACPmalonyl-[acyl-carrier-protein] C-acyltransferase (decarboxylating)
   H+ + Malonyl-[acyl-carrier protein] + 9-methyl-decanoyl-ACP => acyl carrier protein + CO2 + 11-methyl-3-oxo-dodecanoyl-ACP  (cytosol)
   Genes: 863767.5.peg.2271 and 863767.5.peg.2270

61. 11-methyl-3-oxo-dodecanoyl-ACPNADP+ oxidoreductase
   H+ + NADPH + 11-methyl-3-oxo-dodecanoyl-ACP <=> NADP+ + 11-methyl-3-hydroxy-dodecanoyl-ACP  (cytosol)
   Genes: 863767.5.peg.1451 or 863767.5.peg.1873 or 863767.5.peg.347

62. 11-methyl-3-hydroxy-dodecanoyl-ACP hydro-lyase
   11-methyl-3-hydroxy-dodecanoyl-ACP => H2O + 11-methyl-trans-dodec-2-enoyl-ACP  (cytosol)
   Genes: 863767.5.peg.2534

63. 11mtddec2eACP[c][e]:nad[c]P+ oxidoreductase (A-specific)
   H+ + NADPH + 11-methyl-trans-dodec-2-enoyl-ACP => NADP+ + 11-methyl-dodecanoyl-ACP  (cytosol)
   Genes: 863767.5.peg.1755

64. 11-methyl-dodecanoyl-ACPmalonyl-[acyl-carrier-protein] C-acyltransferase (decarboxylating)
   H+ + Malonyl-[acyl-carrier protein] + 11-methyl-dodecanoyl-ACP => acyl carrier protein + CO2 + 13-methyl-3-oxo-tetra-decanoyl-ACP  (cytosol)
   Genes: 863767.5.peg.2271 and 863767.5.peg.2270

65. 13-methyl-3-oxo-tetra-decanoyl-ACPNADP+ oxidoreductase
   H+ + NADPH + 13-methyl-3-oxo-tetra-decanoyl-ACP <=> NADP+ + 13-methyl-3-hydroxy-tetra-decanoyl-ACP  (cytosol)
   Genes: 863767.5.peg.1451 or 863767.5.peg.1873 or 863767.5.peg.347

66. 13-methyl-3-hydroxy-tetra-decanoyl-ACP hydro-lyase
   13-methyl-3-hydroxy-tetra-decanoyl-ACP => H2O + 13-methyl-trans-tetra-dec-2-enoyl-ACP  (cytosol)
   Genes: 863767.5.peg.2534

67. 13mtmrs2eACP[c][e]:nad[c]P+ oxidoreductase (A-specific)
   H+ + NADPH + 13-methyl-trans-tetra-dec-2-enoyl-ACP => NADP+ + 13-methyl-tetra-decanoyl-ACP  (cytosol)
   Genes: 863767.5.peg.1755

68. 13-methyl-tetra-decanoyl-ACPmalonyl-[acyl-carrier-protein] C-acyltransferase (decarboxylating)
   H+ + Malonyl-[acyl-carrier protein] + 13-methyl-tetra-decanoyl-ACP => acyl carrier protein + CO2 + 15-methyl-3-oxo-hexa-decanoyl-ACP  (cytosol)
   Genes: 863767.5.peg.2271 and 863767.5.peg.2270

69. 15-methyl-3-oxo-hexa-decanoyl-ACPNADP+ oxidoreductase
   H+ + NADPH + 15-methyl-3-oxo-hexa-decanoyl-ACP <=> NADP+ + 15-methyl-3-hydroxy-hexa-decanoyl-ACP  (cytosol)
   Genes: 863767.5.peg.1451 or 863767.5.peg.1873 or 863767.5.peg.347

70. 15-methyl-3-hydroxy-hexa-decanoyl-ACP hydro-lyase
   15-methyl-3-hydroxy-hexa-decanoyl-ACP => H2O + 15-methyl-trans-hexa-dec-2-enoyl-ACP  (cytosol)
   Genes: 863767.5.peg.2534

71. 15mtpalm2eACP[c][e]:nad[c]P+ oxidoreductase (A-specific)
   H+ + NADPH + 15-methyl-trans-hexa-dec-2-enoyl-ACP => NADP+ + 15-methyl-hexa-decanoyl-ACP  (cytosol)
   Genes: 863767.5.peg.1755

72. 15-methyl-trans-hexa-dec-2-enoyl-ACPNAD+ oxidoreductase (A-specific)
   H+ + 15-methyl-trans-hexa-dec-2-enoyl-ACP + NADH => NAD+ + 15-methyl-hexa-decanoyl-ACP  (cytosol)
   Genes: 863767.5.peg.1022

73. 13-methyl-trans-tetra-dec-2-enoyl-ACPNAD+ oxidoreductase (A-specific)
   H+ + 13-methyl-trans-tetra-dec-2-enoyl-ACP + NADH => 13-methyl-tetra-decanoyl-ACP + NAD+  (cytosol)
   Genes: 863767.5.peg.1022

74. 11-methyl-trans-dodec-2-enoyl-ACPNAD+ oxidoreductase (A-specific)
   H+ + 11-methyl-trans-dodec-2-enoyl-ACP + NADH => 11-methyl-dodecanoyl-ACP + NAD+  (cytosol)
   Genes: 863767.5.peg.1022

75. 9-methyl-trans-dec-2-enoyl-ACPNAD+ oxidoreductase (A-specific)
   H+ + 9-methyl-trans-dec-2-enoyl-ACP + NADH => 9-methyl-decanoyl-ACP + NAD+  (cytosol)
   Genes: 863767.5.peg.1022

76. 7-methyl-trans-oct-2-enoyl-ACPNAD+ oxidoreductase (A-specific)
   H+ + 7-methyl-trans-oct-2-enoyl-ACP + NADH => 7-methyl-octanoyl-ACP + NAD+  (cytosol)
   Genes: 863767.5.peg.1022

77. 5-methyl-trans-hex-2-enoyl-ACPNAD+ oxidoreductase (A-specific)
   H+ + 5-methyl-trans-hex-2-enoyl-ACP + NADH => 5-methyl-hexanoyl-ACP + NAD+  (cytosol)
   Genes: 863767.5.peg.1022

78. 4-methyl-3-oxo-hexanoyl-ACPmalonyl-[acyl-carrier-protein] C-acyltransferase (decarboxylating)
   H+ + 2-methylbutanoyl-ACP,2-methylbutyryl-ACP + Malonyl-[acyl-carrier protein] => acyl carrier protein + CO2 + 4-methyl-3-oxo-hexanoyl-ACP  (cytosol)
   Genes: 863767.5.peg.2271 and 863767.5.peg.2270

79. 4-methyl-3-oxo-hexanoyl-ACPNADP+ oxidoreductase
   H+ + NADPH + 4-methyl-3-oxo-hexanoyl-ACP <=> NADP+ + 4-methyl-3-hydroxy-hexanoyl-ACP  (cytosol)
   Genes: 863767.5.peg.1451 or 863767.5.peg.1873 or 863767.5.peg.347

80. 4-methyl-3-hydroxy-hexanoyl-ACP hydro-lyase
   4-methyl-3-hydroxy-hexanoyl-ACP => H2O + 4-methyl-trans-hex-2-enoyl-ACP  (cytosol)
   Genes: 863767.5.peg.2534

81. 4mthex2eACP[c][e]:nad[c]P+ oxidoreductase (A-specific)
   H+ + NADPH + 4-methyl-trans-hex-2-enoyl-ACP => NADP+ + 4-methyl-hexanoyl-ACP  (cytosol)
   Genes: 863767.5.peg.1755

82. 4-methyl-hexanoyl-ACPmalonyl-[acyl-carrier-protein] C-acyltransferase (decarboxylating)
   H+ + Malonyl-[acyl-carrier protein] + 4-methyl-hexanoyl-ACP => acyl carrier protein + CO2 + 6-methyl-3-oxo-octanoyl-ACP  (cytosol)
   Genes: 863767.5.peg.2271 and 863767.5.peg.2270

83. 6-methyl-3-oxo-octanoyl-ACPNADP+ oxidoreductase
   H+ + NADPH + 6-methyl-3-oxo-octanoyl-ACP <=> NADP+ + 6-methyl-3-hydroxy-octanoyl-ACP  (cytosol)
   Genes: 863767.5.peg.1451 or 863767.5.peg.1873 or 863767.5.peg.347

84. 6-methyl-3-hydroxy-octanoyl-ACP hydro-lyase
   6-methyl-3-hydroxy-octanoyl-ACP => H2O + 6-methyl-trans-oct-2-enoyl-ACP  (cytosol)
   Genes: 863767.5.peg.2534

85. 6mtoct2eACP[c][e]:nad[c]P+ oxidoreductase (A-specific)
   H+ + NADPH + 6-methyl-trans-oct-2-enoyl-ACP => NADP+ + 6-methyl-octanoyl-ACP  (cytosol)
   Genes: 863767.5.peg.1755

86. 6-methyl-octanoyl-ACPmalonyl-[acyl-carrier-protein] C-acyltransferase (decarboxylating)
   H+ + Malonyl-[acyl-carrier protein] + 6-methyl-octanoyl-ACP => acyl carrier protein + CO2 + 8-methyl-3-oxo-decanoyl-ACP  (cytosol)
   Genes: 863767.5.peg.2271 and 863767.5.peg.2270

87. 8-methyl-3-oxo-decanoyl-ACPNADP+ oxidoreductase
   H+ + NADPH + 8-methyl-3-oxo-decanoyl-ACP <=> NADP+ + 8-methyl-3-hydroxy-decanoyl-ACP  (cytosol)
   Genes: 863767.5.peg.1451 or 863767.5.peg.1873 or 863767.5.peg.347

88. 8-methyl-3-hydroxy-decanoyl-ACP hydro-lyase
   8-methyl-3-hydroxy-decanoyl-ACP => H2O + 8-methyl-trans-dec-2-enoyl-ACP  (cytosol)
   Genes: 863767.5.peg.2534

89. 8mtdec2eACP[c][e]:nad[c]P+ oxidoreductase (A-specific)
   H+ + NADPH + 8-methyl-trans-dec-2-enoyl-ACP => NADP+ + 8-methyl-decanoyl-ACP  (cytosol)
   Genes: 863767.5.peg.1755

90. 8-methyl-decanoyl-ACPmalonyl-[acyl-carrier-protein] C-acyltransferase (decarboxylating)
   H+ + Malonyl-[acyl-carrier protein] + 8-methyl-decanoyl-ACP => acyl carrier protein + CO2 + 10-methyl-3-oxo-dodecanoyl-ACP  (cytosol)
   Genes: 863767.5.peg.2271 and 863767.5.peg.2270

91. 10-methyl-3-oxo-dodecanoyl-ACPNADP+ oxidoreductase
   H+ + NADPH + 10-methyl-3-oxo-dodecanoyl-ACP <=> NADP+ + 10-methyl-3-hydroxy-dodecanoyl-ACP  (cytosol)
   Genes: 863767.5.peg.1451 or 863767.5.peg.1873 or 863767.5.peg.347

92. 10-methyl-3-hydroxy-dodecanoyl-ACP hydro-lyase
   10-methyl-3-hydroxy-dodecanoyl-ACP => H2O + 10-methyl-trans-dodec-2-enoyl-ACP  (cytosol)
   Genes: 863767.5.peg.2534

93. 10mtddec2eACP[c][e]:nad[c]P+ oxidoreductase (A-specific)
   H+ + NADPH + 10-methyl-trans-dodec-2-enoyl-ACP => NADP+ + 10-methyl-dodecanoyl-ACP  (cytosol)
   Genes: 863767.5.peg.1755

94. 10-methyl-dodecanoyl-ACPmalonyl-[acyl-carrier-protein] C-acyltransferase (decarboxylating)
   H+ + Malonyl-[acyl-carrier protein] + 10-methyl-dodecanoyl-ACP => acyl carrier protein + CO2 + 12-methyl-3-oxo-tetra-decanoyl-ACP  (cytosol)
   Genes: 863767.5.peg.2271 and 863767.5.peg.2270

95. 12-methyl-3-oxo-tetra-decanoyl-ACPNADP+ oxidoreductase
   H+ + NADPH + 12-methyl-3-oxo-tetra-decanoyl-ACP <=> NADP+ + 12-methyl-3-hydroxy-tetra-decanoyl-ACP  (cytosol)
   Genes: 863767.5.peg.1451 or 863767.5.peg.1873 or 863767.5.peg.347

96. 12-methyl-3-hydroxy-tetra-decanoyl-ACP hydro-lyase
   12-methyl-3-hydroxy-tetra-decanoyl-ACP => H2O + 12-methyl-trans-tetra-dec-2-enoyl-ACP  (cytosol)
   Genes: 863767.5.peg.2534

97. 12mtmrs2eACP[c][e]:nad[c]P+ oxidoreductase (A-specific)
   H+ + NADPH + 12-methyl-trans-tetra-dec-2-enoyl-ACP => NADP+ + 12-methyl-tetra-decanoyl-ACP  (cytosol)
   Genes: 863767.5.peg.1755

98. 12-methyl-tetra-decanoyl-ACPmalonyl-[acyl-carrier-protein] C-acyltransferase (decarboxylating)
   H+ + Malonyl-[acyl-carrier protein] + 12-methyl-tetra-decanoyl-ACP => acyl carrier protein + CO2 + 14-methyl-3-oxo-hexa-decanoyl-ACP  (cytosol)
   Genes: 863767.5.peg.2271 and 863767.5.peg.2270

99. 14-methyl-3-oxo-hexa-decanoyl-ACPNADP+ oxidoreductase
   H+ + NADPH + 14-methyl-3-oxo-hexa-decanoyl-ACP <=> NADP+ + 14-methyl-3-hydroxy-hexa-decanoyl-ACP  (cytosol)
   Genes: 863767.5.peg.1451 or 863767.5.peg.1873 or 863767.5.peg.347

100. 14-methyl-3-hydroxy-hexa-decanoyl-ACP hydro-lyase
   14-methyl-3-hydroxy-hexa-decanoyl-ACP => H2O + 14-methyl-trans-hexa-dec-2-enoyl-ACP  (cytosol)
   Genes: 863767.5.peg.2534

101. 14mtpalm2eACP[c][e]:nad[c]P+ oxidoreductase (A-specific)
   H+ + NADPH + 14-methyl-trans-hexa-dec-2-enoyl-ACP => NADP+ + 14-methyl-hexa-decanoyl-ACP  (cytosol)
   Genes: 863767.5.peg.1755

102. 14-methyl-trans-hexa-dec-2-enoyl-ACPNAD+ oxidoreductase (A-specific)
   H+ + 14-methyl-trans-hexa-dec-2-enoyl-ACP + NADH => NAD+ + 14-methyl-hexa-decanoyl-ACP  (cytosol)
   Genes: 863767.5.peg.1022

103. 12-methyl-trans-tetra-dec-2-enoyl-ACPNAD+ oxidoreductase (A-specific)
   H+ + 12-methyl-trans-tetra-dec-2-enoyl-ACP + NADH => 12-methyl-tetra-decanoyl-ACP + NAD+  (cytosol)
   Genes: 863767.5.peg.1022

104. 10-methyl-trans-dodec-2-enoyl-ACPNAD+ oxidoreductase (A-specific)
   H+ + 10-methyl-trans-dodec-2-enoyl-ACP + NADH => 10-methyl-dodecanoyl-ACP + NAD+  (cytosol)
   Genes: 863767.5.peg.1022

105. 8-methyl-trans-dec-2-enoyl-ACPNAD+ oxidoreductase (A-specific)
   H+ + 8-methyl-trans-dec-2-enoyl-ACP + NADH => 8-methyl-decanoyl-ACP + NAD+  (cytosol)
   Genes: 863767.5.peg.1022

106. 6-methyl-trans-oct-2-enoyl-ACPNAD+ oxidoreductase (A-specific)
   H+ + 6-methyl-trans-oct-2-enoyl-ACP + NADH => 6-methyl-octanoyl-ACP + NAD+  (cytosol)
   Genes: 863767.5.peg.1022

107. 4-methyl-trans-hex-2-enoyl-ACPNAD+ oxidoreductase (A-specific)
   H+ + 4-methyl-trans-hex-2-enoyl-ACP + NADH => 4-methyl-hexanoyl-ACP + NAD+  (cytosol)
   Genes: 863767.5.peg.1022

108. beta-ketoacyl-ACP synthase, EC 2.3.1.-, 2.3.1.179, 2.3.1.180
   H+ + Malonyl-[acyl-carrier protein] + Acetyl-ACP => acyl carrier protein + CO2 + Acetoacetyl-ACP  (cytosol)
   Genes: 863767.5.peg.2271 and 863767.5.peg.2270

109. 3-oxoacyl-[acyl-carrier-protein] reductase (n-C4:0), EC 1.1.1.100
   H+ + NADPH + Acetoacetyl-ACP <=> NADP+ + (3R)-3-Hydroxyacyl-[acyl-carrier protein]  (cytosol)
   Genes: 863767.5.peg.1451 or 863767.5.peg.1873 or 863767.5.peg.347

110. 3-hydroxyacyl-[acyl-carrier-protein] dehydratase (n-C4:0), EC 4.2.1.58
   (3R)-3-Hydroxyacyl-[acyl-carrier protein] => H2O + But-2-enoyl-[acyl-carrier protein]  (cytosol)
   Genes: 863767.5.peg.2534

111. enoyl-[acyl-carrier-protein] reductase (NADH) (n-C4:0), EC 2.3.1.-
   H+ + But-2-enoyl-[acyl-carrier protein] + NADH => Butyryl-ACP (n-C4:0ACP) + NAD+  (cytosol)
   Genes: 863767.5.peg.1022

112. 3-oxoacyl-[acyl-carrier-protein] synthase (n-C6:0), EC 2.3.1.86
   H+ + Malonyl-[acyl-carrier protein] + Butyryl-ACP (n-C4:0ACP) => acyl carrier protein + CO2 + 3-Oxohexanoyl-[acyl-carrier protein]  (cytosol)
   Genes: 863767.5.peg.2271 and 863767.5.peg.2270

113. 3-oxoacyl-[acyl-carrier-protein] reductase (n-C6:0), EC 1.1.1.100, 2.3.1.-, 2.3.1.85
   H+ + NADPH + 3-Oxohexanoyl-[acyl-carrier protein] <=> NADP+ + (R)-3-Hydroxyhexanoyl-[acyl-carrier protein]  (cytosol)
   Genes: 863767.5.peg.1451 or 863767.5.peg.1873 or 863767.5.peg.347

114. 3-hydroxyacyl-[acyl-carrier-protein] dehydratase (n-C6:0), EC 2.3.1.-, 2.3.1.85, 2.3.1.86
   (R)-3-Hydroxyhexanoyl-[acyl-carrier protein] => H2O + trans-Hex-2-enoyl-[acyl-carrier protein]  (cytosol)
   Genes: 863767.5.peg.2534

115. enoyl-[acyl-carrier-protein] reductase (NADH) (n-C6:0), EC 2.3.1.-
   H+ + trans-Hex-2-enoyl-[acyl-carrier protein] + NADH => Hexanoyl-ACP (n-C6:0ACP) + NAD+  (cytosol)
   Genes: 863767.5.peg.1022

116. 3-oxoacyl-[acyl-carrier-protein] synthase (n-C8:0), EC 2.3.1.86
   H+ + Malonyl-[acyl-carrier protein] + Hexanoyl-ACP (n-C6:0ACP) => acyl carrier protein + CO2 + 3-Oxooctanoyl-[acyl-carrier protein]  (cytosol)
   Genes: 863767.5.peg.2271 and 863767.5.peg.2270

117. 3-oxoacyl-[acyl-carrier-protein] reductase (n-C8:0), EC 1.1.1.100, 2.3.1.-, 2.3.1.85
   H+ + NADPH + 3-Oxooctanoyl-[acyl-carrier protein] <=> NADP+ + (R)-3-Hydroxyoctanoyl-[acyl-carrier protein]  (cytosol)
   Genes: 863767.5.peg.1451 or 863767.5.peg.1873 or 863767.5.peg.347

118. 3-hydroxyacyl-[acyl-carrier-protein] dehydratase (n-C8:0), EC 2.3.1.-, 2.3.1.85, 2.3.1.86
   (R)-3-Hydroxyoctanoyl-[acyl-carrier protein] => H2O + trans-Oct-2-enoyl-[acyl-carrier protein]  (cytosol)
   Genes: 863767.5.peg.2534

119. enoyl-[acyl-carrier-protein] reductase (NADH) (n-C8:0), EC 2.3.1.-
   H+ + trans-Oct-2-enoyl-[acyl-carrier protein] + NADH => Octanoyl-ACP (n-C8:0ACP) + NAD+  (cytosol)
   Genes: 863767.5.peg.1022

120. 3-oxoacyl-[acyl-carrier-protein] synthase (n-C10:0), EC 2.3.1.86
   H+ + Malonyl-[acyl-carrier protein] + Octanoyl-ACP (n-C8:0ACP) => acyl carrier protein + CO2 + 3-Oxodecanoyl-[acyl-carrier protein]  (cytosol)
   Genes: 863767.5.peg.2271 and 863767.5.peg.2270

121. 3-oxoacyl-[acyl-carrier-protein] reductase (n-C10:0), EC 1.1.1.100, 2.3.1.-, 2.3.1.85
   H+ + NADPH + 3-Oxodecanoyl-[acyl-carrier protein] <=> NADP+ + (R)-3-Hydroxydecanoyl-[acyl-carrier protein]  (cytosol)
   Genes: 863767.5.peg.1451 or 863767.5.peg.1873 or 863767.5.peg.347

122. 3-hydroxyacyl-[acyl-carrier-protein] dehydratase (n-C10:0), EC 2.3.1.-, 2.3.1.85, 2.3.1.86
   (R)-3-Hydroxydecanoyl-[acyl-carrier protein] => H2O + trans-Dec-2-enoyl-[acyl-carrier protein]  (cytosol)
   Genes: 863767.5.peg.2534

123. enoyl-[acyl-carrier-protein] reductase (NADH) (n-C10:0), EC 2.3.1.-
   H+ + trans-Dec-2-enoyl-[acyl-carrier protein] + NADH => Decanoyl-ACP (n-C10:0ACP) + NAD+  (cytosol)
   Genes: 863767.5.peg.1022

124. 3-oxoacyl-[acyl-carrier-protein] synthase (n-C12:0), EC 2.3.1.86
   H+ + Malonyl-[acyl-carrier protein] + Decanoyl-ACP (n-C10:0ACP) => acyl carrier protein + CO2 + 3-Oxododecanoyl-[acyl-carrier protein]  (cytosol)
   Genes: 863767.5.peg.2271 and 863767.5.peg.2270

125. 3-oxoacyl-[acyl-carrier-protein] reductase (n-C12:0), EC 1.1.1.100, 2.3.1.-, 2.3.1.85
   H+ + NADPH + 3-Oxododecanoyl-[acyl-carrier protein] <=> NADP+ + (R)-3-Hydroxydodecanoyl-[acyl-carrier protein]  (cytosol)
   Genes: 863767.5.peg.1451 or 863767.5.peg.1873 or 863767.5.peg.347

126. 3-hydroxyacyl-[acyl-carrier-protein] dehydratase (n-C12:0), EC 2.3.1.-, 2.3.1.85, 2.3.1.86
   (R)-3-Hydroxydodecanoyl-[acyl-carrier protein] => H2O + trans-Dodec-2-enoyl-[acyl-carrier protein]  (cytosol)
   Genes: 863767.5.peg.2534

127. enoyl-[acyl-carrier-protein] reductase (NADH) (n-C12:0), EC 2.3.1.-
   H+ + trans-Dodec-2-enoyl-[acyl-carrier protein] + NADH => Dodecanoyl-ACP (n-C12:0ACP) + NAD+  (cytosol)
   Genes: 863767.5.peg.1022

128. enoyl-[acyl-carrier-protein] reductase (NADPH) (n-C12:0), EC 2.3.1.86
   H+ + NADPH + trans-Dodec-2-enoyl-[acyl-carrier protein] => NADP+ + Dodecanoyl-ACP (n-C12:0ACP)  (cytosol)
   Genes: 863767.5.peg.1755

129. enoyl-[acyl-carrier-protein] reductase (NADPH) (n-C10:0), EC 2.3.1.86
   H+ + NADPH + trans-Dec-2-enoyl-[acyl-carrier protein] => NADP+ + Decanoyl-ACP (n-C10:0ACP)  (cytosol)
   Genes: 863767.5.peg.1755

130. enoyl-[acyl-carrier-protein] reductase (NADPH) (n-C8:0), EC 2.3.1.86
   H+ + NADPH + trans-Oct-2-enoyl-[acyl-carrier protein] => NADP+ + Octanoyl-ACP (n-C8:0ACP)  (cytosol)
   Genes: 863767.5.peg.1755

131. enoyl-[acyl-carrier-protein] reductase (NADPH) (n-C6:0), EC 2.3.1.86
   H+ + NADPH + trans-Hex-2-enoyl-[acyl-carrier protein] => NADP+ + Hexanoyl-ACP (n-C6:0ACP)  (cytosol)
   Genes: 863767.5.peg.1755

132. enoyl-[acyl-carrier-protein] reductase (NADPH) (n-C4:0), EC 2.3.1.86
   H+ + NADPH + But-2-enoyl-[acyl-carrier protein] => NADP+ + Butyryl-ACP (n-C4:0ACP)  (cytosol)
   Genes: 863767.5.peg.1755

Subsystem: Fatty acid synthesis